Pentose and glucuronate interconversions in Sanguibacteroides justesenii
Subsystem of 1547597.7 (emmamglass/ProbioticsAndWomensHealth), a genome-scale metabolic model of Sanguibacteroides justesenii. It holds 5 reactions and 4 genes.
The model file names no subsystems; reactions are grouped by the subsystem or pathway that their identifiers have in BiGG, VMH, KEGG or MetaCyc, so a group may be only a fragment of its pathway.
Identifiers like buy:D8S85_08665 are KEGG genes, often of other species, which seem to stand in for this genome's matching genes.

1. CTP:D-ribitol-5-phosphate cytidylyltransferase, EC 2.7.7.40
   Ribitol 5-phosphate + CTP ⇌ CDP-ribitol + PPi  (cytosol)
   Genes: buy:D8S85_08665

2. D-Ribitol-5-phosphate:NADP+ 2-oxidoreductase, EC 1.1.1.137, 1.1.1.405
   NADP + Ribitol 5-phosphate ⇌ NADPH + H+ + D-Ribulose5-phosphate  (cytosol)
   Genes: buy:D8S85_08665

3. L-ribulose-5-phosphate 4-epimerase, EC 5.1.3.4
   L-ribulose-5-phosphate ⇌ D-Xylulose5-phosphate  (cytosol)
   Genes: myr:MYRA21_3191

4. 2,5-dioxopentanoate:NADP+ 5-oxidoreductase, EC 1.2.1.26, 1.2.1.3
   2,5-Dioxopentanoate + H2O + NADP ⇌ NADPH + 2-Oxoglutarate + 2 H+  (cytosol)
   Genes: buy:D8S85_09550

5. GALU, EC 2.7.7.9
   UTP + Glucose-1-phosphate ⇌ PPi + UDP-glucose  (cytosol)
   Genes: caq:IM40_04075

Genes: buy:D8S85_08665, myr:MYRA21_3191, buy:D8S85_09550, caq:IM40_04075